A KEGG organism pathway
Organism: Streptomyces sp. JH002 (Prokaryotes > Bacteria > Actinomycetota > Streptomyces)
Derived from the reference map by orthology, which does not show that the pathway is active here.

Reaction sequence 1 (genes listed for only part of it)
(1) L-Tyrosine <=> 3-(4-Hydroxyphenyl)pyruvate. L-Tyrosine + 2-Oxoglutarate <=> 3-(4-Hydroxyphenyl)pyruvate + L-Glutamate (R00734, EC 2.6.1.1, 2.6.1.9). Catalysed by aspartate aminotransferase: H7827_17800; histidinol-phosphate aminotransferase: hisC (H7827_15070), H7827_20285, H7827_23705.
(2) 3-(4-Hydroxyphenyl)pyruvate => Homogentisate. 3-(4-Hydroxyphenyl)pyruvate + Oxygen <=> Homogentisate + CO2 (R02521, EC 1.13.11.27). Catalysed by 4-hydroxyphenylpyruvate dioxygenase: hppD (H7827_01990), hppD (H7827_08495).
(3) Homogentisate => 4-Maleylacetoacetate. Homogentisate + Oxygen <=> 4-Maleylacetoacetate (R02519, EC 1.13.11.5). Catalysed by homogentisate 1,2-dioxygenase: hmgA (H7827_25650).
(4) 4-Maleylacetoacetate => 4-Fumarylacetoacetate. Reaction R03181. No gene is listed for this step.
(5) 4-Fumarylacetoacetate => Acetoacetate + Fumarate. Acetoacetate + Fumarate <=> 4-Fumarylacetoacetate + H2O (R01364, EC 3.7.1.2). Catalysed by fumarylacetoacetase: fahA (H7827_17420).

Further reactions
Tyramine => 4-Hydroxyphenylacetaldehyde. Tyramine + H2O + Oxygen <=> 4-Hydroxyphenylacetaldehyde + Ammonia + Hydrogen peroxide (R02382, EC 1.4.3.21, 1.4.3.4). Catalysed by monoamine oxidase: H7827_03190; primary-amine oxidase: H7827_12745.
Maleylpyruvate <=> 3-Fumarylpyruvate (R03868, EC 5.2.1.4). Catalysed by maleylpyruvate isomerase: H7827_24145.
4-Hydroxyphenylacetaldehyde => 4-Hydroxyphenylethanol. 4-Hydroxyphenylethanol + NAD+ <=> 4-Hydroxyphenylacetaldehyde + NADH + H+ (R04304, EC 1.1.1.90). Catalysed by aryl-alcohol dehydrogenase: H7827_00760, H7827_06990, H7827_27770.
Succinate semialdehyde => Succinate. Succinate semialdehyde + NAD+ + H2O <=> Succinate + NADH + H+ (R00713, EC 1.2.1.16). Catalysed by succinate-semialdehyde dehydrogenase / glutarate-semialdehyde dehydrogenase: H7827_11340.
Succinate semialdehyde => Succinate. Succinate semialdehyde + NADP+ + H2O <=> Succinate + NADPH + H+ (R00714, EC 1.2.1.16, 1.2.1.79). Catalysed by succinate-semialdehyde dehydrogenase / glutarate-semialdehyde dehydrogenase: H7827_11340.
Dopamine => 3,4-Dihydroxyphenylacetaldehyde. Dopamine + H2O + Oxygen <=> 3,4-Dihydroxyphenylacetaldehyde + Ammonia + Hydrogen peroxide (R04300, EC 1.4.3.21, 1.4.3.4). Catalysed by monoamine oxidase: H7827_03190; primary-amine oxidase: H7827_12745.
3-Methoxytyramine => 3-Methoxy-4-hydroxyphenylacetaldehyde. 3-Methoxytyramine + H2O + Oxygen <=> 3-Methoxy-4-hydroxyphenylacetaldehyde + Hydrogen peroxide + Ammonia (R04890, EC 1.4.3.4). Catalysed by monoamine oxidase: H7827_03190.
L-Noradrenaline => 3,4-Dihydroxymandelaldehyde. L-Noradrenaline + H2O + Oxygen <=> 3,4-Dihydroxymandelaldehyde + Ammonia + Hydrogen peroxide (R02532, EC 1.4.3.4). Catalysed by monoamine oxidase: H7827_03190.
L-Normetanephrine => 3-Methoxy-4-hydroxyphenylglycolaldehyde. L-Normetanephrine + H2O + Oxygen <=> 3-Methoxy-4-hydroxyphenylglycolaldehyde + Ammonia + Hydrogen peroxide (R04893, EC 1.4.3.4). Catalysed by monoamine oxidase: H7827_03190.
L-Adrenaline => 3,4-Dihydroxymandelaldehyde. L-Adrenaline + H2O + Oxygen <=> 3,4-Dihydroxymandelaldehyde + Methylamine + Hydrogen peroxide (R02919, EC 1.4.3.4). Catalysed by monoamine oxidase: H7827_03190.
L-Metanephrine => 3-Methoxy-4-hydroxyphenylglycolaldehyde. L-Metanephrine + H2O + Oxygen <=> 3-Methoxy-4-hydroxyphenylglycolaldehyde + Hydrogen peroxide + Methylamine (R04894, EC 1.4.3.4). Catalysed by monoamine oxidase: H7827_03190.
3,4-Dihydroxyphenylethyleneglycol <=> 3,4-Dihydroxymandelaldehyde. 3,4-Dihydroxyphenylethyleneglycol + NAD+ <=> 3,4-Dihydroxymandelaldehyde + NADH + H+ (R04880, EC 1.1.1.1). Catalysed by alcohol dehydrogenase, propanol-preferring: H7827_01105, H7827_06325, H7827_24070.

The pathway described above: Tyrosine metabolism - Streptomyces sp. JH002
KEGG pathway strj00350
Class: Metabolism > Amino acid metabolism
